lipoate biosynthesis and incorporation II in an organism or community that the file does not name
Subsystem of GCA_000828055.2 (dienerlab/2026_strain_course), a genome-scale metabolic model of an organism or community that the file does not name. It holds 3 reactions and 1 gene.

1. ATP:lipoate adenylyltransferase (rxn07584_c0), EC 6.3.1.20
   ATP + Lipoate -> PPi + Lipoyl-AMP  (cytosol)
   Genes: CP010523_2_4395
   KEGG R07770; MetaNetX MNXR101081

2. rxn07585 (rxn07585_c0), EC 6.3.1.20
   Apoprotein + Lipoyl-AMP -> 2 H+ + AMP + Protein N6-(lipoyl)lysine  (cytosol)
   Genes: CP010523_2_4395
   KEGG R07771; MetaNetX MNXR111358

3. ATP:lipoate adenylyltransferase (rxn15699_c0), EC 6.3.1.20
   ATP + (R)-Lipoic acid -> PPi + Lipoyl-AMP  (cytosol)
   Genes: CP010523_2_4395